Bile acid metabolism in Pseudomonas aeruginosa SJTD 1
Subsystem of AGORA2 Pseudomonas aeruginosa SJTD 1, a genome-scale metabolic model of Pseudomonas aeruginosa SJTD 1, version 2.01. It holds 3 reactions and 11 genes.
Reactions are grouped by the subsystem they have in other AGORA2 strains.

1. Glycodeoxycholate hydrolysis by bile salt hydrolase (EC 3.5.1.24), periplasmatic (GDCABSHepp)
   Glycodeoxycholic Acid + H2O → deoxycholic acid + Glycine + H+  (periplasm)

2. rxn03289 (HC01459OR)
   3alpha,7alpha,12alpha,24-Tetrahydroxy-5beta-cholestanoyl-CoA + NAD+ ⇌ 3alpha,7alpha,12alpha-trihydroxy-24-oxo-5beta-cholestan-26-oyl-CoA(4-) + H+ + NADH  (cytoplasm)
   Genes: WP_017148665.1 or A214_RS05715 or A214_RS23580 or WP_003102518.1 or WP_014603074.1 or A214_RS06745 or A214_RS16890 or WP_017148381.1 or WP_017148926.1 or A214_RS16330 or A214_RS21075

3. Taurodeoxycholate hydrolysis by bile salt hydrolase (EC 3.5.1.24), periplasmatic (TDCABSHepp)
   H2O + Taurodeoxycholic acid → deoxycholic acid + Taurine  (periplasm)

Genes: WP_017148665.1, A214_RS05715, A214_RS23580, WP_003102518.1, WP_014603074.1, A214_RS06745, A214_RS16890, WP_017148381.1, WP_017148926.1, A214_RS16330, A214_RS21075